# Biosynthesis of nucleotide sugars - Aquincola tertiaricarbonis
KEGG pathway ater01250
Organism: Aquincola tertiaricarbonis (Prokaryotes > Bacteria > Betaproteobacteria > Aquincola)
Genes are placed on KEGG's reference pathway by orthology. The organism may not use every step.
Class: Pathway map

UDP-MurNAc biosynthesis, Fru-6P => UDP-MurNAc (module M00995, complete in this genome):
1) D-Fructose 6-phosphate => D-Glucosamine 6-phosphate. L-Glutamine + D-Fructose 6-phosphate <=> L-Glutamate + D-Glucosamine 6-phosphate (R00768, EC 2.6.1.16). Catalysed by glutamine---fructose-6-phosphate transaminase (isomerizing): glmS (MW290_30070).
2) D-Glucosamine 6-phosphate => alpha-D-Glucosamine 1-phosphate. alpha-D-Glucosamine 1-phosphate <=> D-Glucosamine 6-phosphate (R02060, EC 5.4.2.10). Catalysed by phosphoglucosamine mutase: glmM (MW290_25095).
3) alpha-D-Glucosamine 1-phosphate => N-Acetyl-alpha-D-glucosamine 1-phosphate. Acetyl-CoA + alpha-D-Glucosamine 1-phosphate <=> CoA + N-Acetyl-alpha-D-glucosamine 1-phosphate (R05332, EC 2.3.1.157). Catalysed by bifunctional UDP-N-acetylglucosamine pyrophosphorylase / glucosamine-1-phosphate N-acetyltransferase: glmU (MW290_30245).
4) N-Acetyl-alpha-D-glucosamine 1-phosphate => UDP-N-acetyl-alpha-D-glucosamine. UTP + N-Acetyl-alpha-D-glucosamine 1-phosphate <=> Diphosphate + UDP-N-acetyl-alpha-D-glucosamine (R00416, EC 2.7.7.23). Catalysed by bifunctional UDP-N-acetylglucosamine pyrophosphorylase / glucosamine-1-phosphate N-acetyltransferase: glmU.
5) UDP-N-acetyl-alpha-D-glucosamine => UDP-N-acetyl-3-(1-carboxyvinyl)-D-glucosamine. Phosphoenolpyruvate + UDP-N-acetyl-alpha-D-glucosamine <=> UDP-N-acetyl-3-(1-carboxyvinyl)-D-glucosamine + Orthophosphate (R00660, EC 2.5.1.7). Catalysed by UDP-N-acetylglucosamine 1-carboxyvinyltransferase: murA (MW290_16340).
6) UDP-N-acetyl-3-(1-carboxyvinyl)-D-glucosamine => UDP-N-acetylmuramate. UDP-N-acetylmuramate + NAD+ <=> UDP-N-acetyl-3-(1-carboxyvinyl)-D-glucosamine + NADH + H+ (R03191, EC 1.3.1.98). Catalysed by UDP-N-acetylmuramate dehydrogenase: murB (MW290_18025). Alternatively: UDP-N-acetylmuramate + NADP+ <=> UDP-N-acetyl-3-(1-carboxyvinyl)-D-glucosamine + NADPH + H+ (R03192, EC 1.3.1.98). Catalysed by UDP-N-acetylmuramate dehydrogenase: murB.

CMP-KDO biosynthesis, ribulose-5P => CMP-KDO (module M00063, complete in this genome):
1) D-Ribulose 5-phosphate => D-Arabinose 5-phosphate. D-Arabinose 5-phosphate <=> D-Ribulose 5-phosphate (R01530, EC 5.3.1.13). Catalysed by arabinose-5-phosphate isomerase: MW290_32105.
2) D-Arabinose 5-phosphate => 3-Deoxy-D-manno-octulosonate 8-phosphate. 3-Deoxy-D-manno-octulosonate 8-phosphate + Orthophosphate <=> Phosphoenolpyruvate + D-Arabinose 5-phosphate + H2O (R03254, EC 2.5.1.55). Catalysed by 2-dehydro-3-deoxyphosphooctonate aldolase (KDO 8-P synthase): kdsA (MW290_22430).
3) 3-Deoxy-D-manno-octulosonate 8-phosphate => 3-Deoxy-D-manno-octulosonate. 3-Deoxy-D-manno-octulosonate 8-phosphate + H2O <=> 3-Deoxy-D-manno-octulosonate + Orthophosphate (R03350, EC 3.1.3.45). Catalysed by 3-deoxy-D-manno-octulosonate 8-phosphate phosphatase (KDO 8-P phosphatase): MW290_32100.
4) 3-Deoxy-D-manno-octulosonate => CMP-3-deoxy-D-manno-octulosonate. CTP + 3-Deoxy-D-manno-octulosonate <=> Diphosphate + CMP-3-deoxy-D-manno-octulosonate (R03351, EC 2.7.7.38). Catalysed by 3-deoxy-manno-octulosonate cytidylyltransferase (CMP-KDO synthetase): kdsB (MW290_23115).

dTDP-L-Rha biosynthesis, Glc-1P => dTDP-L-Rha (module M00793, complete in this genome):
1) D-Glucose 1-phosphate => dTDP-glucose. dTTP + D-Glucose 1-phosphate <=> Diphosphate + dTDP-glucose (R02328, EC 2.7.7.24). Catalysed by glucose-1-phosphate thymidylyltransferase: rfbA (MW290_27440).
2) dTDP-glucose => dTDP-4-oxo-6-deoxy-D-glucose. dTDP-glucose <=> dTDP-4-oxo-6-deoxy-D-glucose + H2O (R06513, EC 4.2.1.46). Catalysed by dTDP-glucose 4,6-dehydratase: rfbB (MW290_27450).
3) dTDP-4-oxo-6-deoxy-D-glucose <=> dTDP-4-dehydro-beta-L-rhamnose (R06514, EC 5.1.3.13). Catalysed by dTDP-4-dehydrorhamnose 3,5-epimerase: rfbC (MW290_27435).
4) dTDP-4-dehydro-beta-L-rhamnose => dTDP-L-rhamnose. dTDP-L-rhamnose + NADP+ <=> dTDP-4-dehydro-beta-L-rhamnose + NADPH + H+ (R02777, EC 1.1.1.133). Catalysed by dTDP-4-dehydrorhamnose reductase: rfbD (MW290_27445).

GDP-DDmanHep biosynthesis, sedoheptulose-7P => GDP-DDmanHep (module M01028, complete in this genome):
1) Sedoheptulose 7-phosphate <=> D-glycero-alpha-D-manno-Heptose 7-phosphate (R09769, EC 5.3.1.28). Catalysed by D-sedoheptulose 7-phosphate isomerase: MW290_20920, MW290_21695, MW290_27365, MW290_31780.
2) D-glycero-alpha-D-manno-Heptose 7-phosphate => D-glycero-alpha-D-manno-Heptose 1,7-bisphosphate. D-glycero-alpha-D-manno-Heptose 7-phosphate + ATP <=> D-glycero-alpha-D-manno-Heptose 1,7-bisphosphate + ADP (R09770, EC 2.7.1.168). Catalysed by D-glycero-alpha-D-manno-heptose-7-phosphate kinase: MW290_21700, MW290_27360.
3) D-glycero-alpha-D-manno-Heptose 1,7-bisphosphate => D-glycero-alpha-D-manno-Heptose 1-phosphate. D-glycero-alpha-D-manno-Heptose 1,7-bisphosphate + H2O <=> D-glycero-alpha-D-manno-Heptose 1-phosphate + Orthophosphate (R09771, EC 3.1.3.83). Catalysed by D-glycero-D-manno-heptose 1,7-bisphosphate phosphatase: MW290_08435, gmhB (MW290_20905), gmhB (MW290_29200).
4) D-glycero-alpha-D-manno-Heptose 1-phosphate => GDP-D-glycero-alpha-D-manno-heptose. D-glycero-alpha-D-manno-Heptose 1-phosphate + GTP <=> GDP-D-glycero-alpha-D-manno-heptose + Diphosphate (R09772, EC 2.7.7.71). Catalysed by D-glycero-alpha-D-manno-heptose 1-phosphate guanylyltransferase: MW290_21690.

UDP-GalNAcA biosynthesis, UDP-GlcNAc => UDP-GalNAcA (module M01036, complete in this genome):
1) UDP-N-acetyl-alpha-D-glucosamine => UDP-N-acetyl-2-amino-2-deoxy-D-glucuronate. UDP-N-acetyl-alpha-D-glucosamine + 2 NAD+ + H2O <=> UDP-N-acetyl-2-amino-2-deoxy-D-glucuronate + 2 NADH + 2 H+ (R00421, EC 1.1.1.136). Catalysed by UDP-N-acetyl-D-glucosamine/UDP-N-acetyl-D-galactosamine dehydrogenase: MW290_15045.
2) UDP-N-acetyl-2-amino-2-deoxy-D-glucuronate <=> UDP-N-acetyl-D-galactosaminuronic acid (R08706, EC 5.1.3.45). Catalysed by UDP-N-acetylglucosamine/UDP-N-acetyl-alpha-D-glucosaminouronate 4-epimerase: MW290_15040.
3) From the substrate of step 1: UDP-N-acetyl-alpha-D-glucosamine <=> UDP-N-acetyl-D-galactosamine (R00418, EC 5.1.3.7). Catalysed by UDP-N-acetylglucosamine/UDP-N-acetyl-alpha-D-glucosaminouronate 4-epimerase: MW290_15040.
4) UDP-N-acetyl-D-galactosamine => UDP-N-acetyl-D-galactosaminuronic acid. UDP-N-acetyl-D-galactosamine + 2 NAD+ + H2O <=> UDP-N-acetyl-D-galactosaminuronic acid + 2 NADH + 2 H+ (R06894, EC 1.1.1.-). Catalysed by UDP-N-acetyl-D-glucosamine/UDP-N-acetyl-D-galactosamine dehydrogenase: MW290_15045.

UDP-MurNAc biosynthesis, anhMurNAc => UDP-MurNAc (module M00996, complete in this genome):
1) 1,6-Anhydro-N-acetyl-beta-muramate => N-Acetylmuramic acid 6-phosphate. ATP + 1,6-Anhydro-N-acetyl-beta-muramate + H2O <=> ADP + N-Acetylmuramic acid 6-phosphate (R12755, EC 2.7.1.170). Catalysed by anhydro-N-acetylmuramic acid kinase: MW290_15985.
2) N-Acetylmuramic acid 6-phosphate => N-Acetylmuramate. N-Acetylmuramic acid 6-phosphate + H2O <=> N-Acetylmuramate + Orthophosphate (R11785, EC 3.1.3.105). Catalysed by N-acetyl-D-muramate 6-phosphate phosphatase: gph (MW290_20980).
3) N-Acetylmuramate => N-Acetylmuramic acid alpha-1-phosphate. N-Acetylmuramate + ATP <=> N-Acetylmuramic acid alpha-1-phosphate + ADP (R11024, EC 2.7.1.221). Catalysed by N-acetylmuramate 1-kinase: MW290_29875.
4) N-Acetylmuramic acid alpha-1-phosphate => UDP-N-acetylmuramate. N-Acetylmuramic acid alpha-1-phosphate + UTP <=> UDP-N-acetylmuramate + Diphosphate (R11025, EC 2.7.7.99). Catalysed by N-acetyl-alpha-D-muramate 1-phosphate uridylyltransferase: MW290_15750.

UDP-Glc biosynthesis, Glc => UDP-Glc (module M00549, complete in this genome):
1) alpha-D-Glucose => alpha-D-Glucose 6-phosphate. ATP + alpha-D-Glucose <=> ADP + alpha-D-Glucose 6-phosphate (R01786, EC 2.7.1.2). Catalysed by glucokinase: MW290_07140, glk (MW290_12965).
2) alpha-D-Glucose 6-phosphate => D-Glucose 1-phosphate. D-Glucose 1-phosphate <=> alpha-D-Glucose 6-phosphate (R00959, EC 5.4.2.2). Catalysed by phosphoglucomutase: MW290_26990.
3) D-Glucose 1-phosphate => UDP-glucose. UTP + D-Glucose 1-phosphate <=> Diphosphate + UDP-glucose (R00289, EC 2.7.7.9). Catalysed by UTP--glucose-1-phosphate uridylyltransferase: galU (MW290_17600).

GDP-Man biosynthesis, Fru-6P => GDP-Man (module M01000, complete in this genome):
1) D-Fructose 6-phosphate <=> D-Mannose 6-phosphate. D-Mannose 6-phosphate <=> D-Fructose 6-phosphate (R00772, EC 5.3.1.8). Catalysed by mannose-1-phosphate guanylyltransferase / mannose-6-phosphate isomerase: MW290_28490.
2) D-Mannose 6-phosphate <=> D-Mannose 1-phosphate (R01818, EC 5.4.2.8). Catalysed by phosphomannomutase: MW290_18675.
3) D-Mannose 1-phosphate => GDP-mannose. GTP + D-Mannose 1-phosphate <=> Diphosphate + GDP-mannose (R00885, EC 2.7.7.13). Catalysed by mannose-1-phosphate guanylyltransferase / mannose-6-phosphate isomerase: MW290_28490.

GDP-L-Fuc biosynthesis, GDP-Man => GDP-L-Fuc (module M01016, complete in this genome):
1) GDP-mannose => GDP-4-dehydro-6-deoxy-D-mannose. GDP-mannose <=> GDP-4-dehydro-6-deoxy-D-mannose + H2O (R00888, EC 4.2.1.47). Catalysed by GDPmannose 4,6-dehydratase: gmd (MW290_27375).
2) GDP-4-dehydro-6-deoxy-D-mannose => GDP-L-fucose. GDP-L-fucose + NADP+ <=> GDP-4-dehydro-6-deoxy-D-mannose + NADPH + H+ (R05692, EC 1.1.1.271). Catalysed by GDP-L-fucose synthase: MW290_27370.

UDP-GlcA/GalA biosynthesis, UDP-Glc => UDP-GlcA => UDP-GalA (module M00999, complete in this genome):
1) UDP-glucose => UDP-glucuronate. UDP-glucose + H2O + 2 NAD+ <=> UDP-glucuronate + 2 NADH + 2 H+ (R00286, EC 1.1.1.22). Catalysed by UDPglucose 6-dehydrogenase: MW290_14725.
2) UDP-glucuronate <=> UDP-D-galacturonate (R01385, EC 5.1.3.6). Catalysed by UDP-glucuronate 4-epimerase: MW290_14720.

UDP-Galf biosynthesis, UDP-Glc => UDP-Galf (module M01004, complete in this genome):
1) UDP-glucose <=> UDP-alpha-D-galactose (R00291, EC 5.1.3.2). Catalysed by UDP-glucose 4-epimerase: MW290_27345, galE (MW290_28485).
2) UDP-alpha-D-galactose <=> UDP-alpha-D-galactofuranose (R00505, EC 5.4.99.9). Catalysed by UDP-galactopyranose mutase: glf (MW290_08270).

ADP-LDmanHep biosynthesis, sedoheptulose-7P => ADP-LDmanHep (module M00064, partly present):
1) Sedoheptulose 7-phosphate <=> D-glycero-beta-D-manno-Heptose 7-phosphate (R05645, EC 5.3.1.28). Catalysed by D-sedoheptulose 7-phosphate isomerase: MW290_20920, MW290_21695, MW290_27365, MW290_31780.
2) D-glycero-beta-D-manno-Heptose 7-phosphate => D-glycero-beta-D-manno-Heptose 1,7-bisphosphate. ATP + D-glycero-beta-D-manno-Heptose 7-phosphate <=> ADP + D-glycero-beta-D-manno-Heptose 1,7-bisphosphate (R05646, EC 2.7.1.167). Catalysed by D-glycero-beta-D-manno-heptose-7-phosphate kinase: rfaE1 (MW290_20915).
3) D-glycero-beta-D-manno-Heptose 1,7-bisphosphate => D-glycero-beta-D-manno-Heptose 1-phosphate. D-glycero-beta-D-manno-Heptose 1,7-bisphosphate + H2O <=> D-glycero-beta-D-manno-Heptose 1-phosphate + Orthophosphate (R05647, EC 3.1.3.82). Catalysed by D-glycero-D-manno-heptose 1,7-bisphosphate phosphatase: MW290_08435, gmhB.
4) D-glycero-beta-D-manno-Heptose 1-phosphate => ADP-D-glycero-beta-D-manno-heptose. ATP + D-glycero-beta-D-manno-Heptose 1-phosphate <=> Diphosphate + ADP-D-glycero-beta-D-manno-heptose (R05644, EC 2.7.7.70). Catalysed by D-glycero-beta-D-manno-heptose 1-phosphate adenylyltransferase: MW290_20910.
5) ADP-D-glycero-beta-D-manno-heptose => ADP-L-glycero-beta-D-manno-heptose. Reaction R05176. No gene is listed for this step.

CDP-Tyv biosynthesis, Glc-1P => CDP-Par => CDP-Tyv (module M01029, partly present):
1) D-Glucose 1-phosphate => CDP-glucose. CTP + D-Glucose 1-phosphate <=> Diphosphate + CDP-glucose (R00956, EC 2.7.7.33). Catalysed by glucose-1-phosphate cytidylyltransferase: rfbF (MW290_27280).
2) CDP-glucose => CDP-4-dehydro-6-deoxy-D-glucose. CDP-glucose <=> CDP-4-dehydro-6-deoxy-D-glucose + H2O (R02426, EC 4.2.1.45). Catalysed by CDP-glucose 4,6-dehydratase: rfbG (MW290_27285).
3) CDP-4-dehydro-6-deoxy-D-glucose => CDP-4-dehydro-3,6-dideoxy-D-glucose. CDP-4-dehydro-3,6-dideoxy-D-glucose + NAD+ + H2O <=> CDP-4-dehydro-6-deoxy-D-glucose + NADH + H+ (R03391, EC 1.17.1.1). Catalysed by CDP-4-dehydro-6-deoxyglucose reductase, E3: MW290_05935, MW290_27275; CDP-4-dehydro-6-deoxyglucose reductase, E1: rfbH (MW290_27290). Alternatively: CDP-4-dehydro-3,6-dideoxy-D-glucose + NADP+ + H2O <=> CDP-4-dehydro-6-deoxy-D-glucose + NADPH + H+ (R03392, EC 1.17.1.1). Catalysed by CDP-4-dehydro-6-deoxyglucose reductase, E3: MW290_05935, MW290_27275; CDP-4-dehydro-6-deoxyglucose reductase, E1: rfbH.
4) CDP-4-dehydro-3,6-dideoxy-D-glucose => CDP-3,6-dideoxy-D-glucose. Reaction R04265. No gene is listed for this step.
5) CDP-3,6-dideoxy-D-glucose => CDP-3,6-dideoxy-D-mannose. Reaction R04266. No gene is listed for this step.

UDP-ManNAc3NAcA biosynthesis, UDP-GlcNAc => UDP-ManNAc3NAcA (module M01035, partly present):
1) UDP-N-acetyl-alpha-D-glucosamine => UDP-N-acetyl-2-amino-2-deoxy-D-glucuronate. Reaction R00421 (MW290_15045), as in step 1 of module M01036.
2) UDP-N-acetyl-2-amino-2-deoxy-D-glucuronate => UDP-2-acetamido-2-deoxy-alpha-D-ribo-hex-3-uluronate. UDP-N-acetyl-2-amino-2-deoxy-D-glucuronate + NAD+ <=> UDP-2-acetamido-2-deoxy-alpha-D-ribo-hex-3-uluronate + NADH + H+ (R10140, EC 1.1.1.335). Catalysed by UDP-N-acetyl-2-amino-2-deoxyglucuronate dehydrogenase: MW290_27430.
3) UDP-2-acetamido-2-deoxy-alpha-D-ribo-hex-3-uluronate => UDP-2-acetamido-3-amino-2,3-dideoxy-alpha-D-glucuronate. UDP-2-acetamido-2-deoxy-alpha-D-ribo-hex-3-uluronate + L-Glutamate <=> UDP-2-acetamido-3-amino-2,3-dideoxy-alpha-D-glucuronate + 2-Oxoglutarate (R10141, EC 2.6.1.98). Catalysed by UDP-2-acetamido-2-deoxy-ribo-hexuluronate aminotransferase: MW290_27420.
4) UDP-2-acetamido-3-amino-2,3-dideoxy-alpha-D-glucuronate => UDP-2,3-diacetamido-2,3-dideoxy-alpha-D-glucuronate. Acetyl-CoA + UDP-2-acetamido-3-amino-2,3-dideoxy-alpha-D-glucuronate <=> CoA + UDP-2,3-diacetamido-2,3-dideoxy-alpha-D-glucuronate (R10100, EC 2.3.1.201). Catalysed by UDP-2-acetamido-3-amino-2,3-dideoxy-glucuronate N-acetyltransferase: MW290_27425.
5) UDP-2,3-diacetamido-2,3-dideoxy-alpha-D-glucuronate => UDP-2,3-diacetamido-2,3-dideoxy-alpha-D-mannuronate. Reaction R09600. No gene is listed for this step.

Further reactions:
UDP-N-acetyl-alpha-D-glucosamine => UDP-2-acetamido-2,6-dideoxy-beta-L-arabino-hexos-4-ulose. UDP-N-acetyl-alpha-D-glucosamine <=> UDP-2-acetamido-2,6-dideoxy-beta-L-arabino-hexos-4-ulose + H2O (R09697, EC 4.2.1.115). Catalysed by UDP-N-acetylglucosamine 4,6-dehydratase: pseB (MW290_10350).
Pseudaminic acid => CMP-pseudaminic acid. Pseudaminic acid + CTP <=> CMP-pseudaminic acid + Diphosphate (R09843, EC 2.7.7.81). Catalysed by pseudaminic acid cytidylyltransferase: pseF (MW290_10360).
UDP-glucuronate => UDP-D-xylose. UDP-glucuronate <=> UDP-D-xylose + CO2 (R01384, EC 4.1.1.35). Catalysed by UDP-glucuronate decarboxylase: MW290_08460, MW290_21500.
UDP-N-acetyl-alpha-D-glucosamine <=> UDP-N-acetyl-D-mannosamine (R00420, EC 5.1.3.14). Catalysed by UDP-N-acetylglucosamine 2-epimerase (non-hydrolysing): wecB (MW290_11835).
D-Glucose 1-phosphate => ADP-glucose. ATP + D-Glucose 1-phosphate <=> Diphosphate + ADP-glucose (R00948, EC 2.7.7.27). Catalysed by glucose-1-phosphate adenylyltransferase: glgC (MW290_05435).
GDP-mannose => GDP-D-mannuronate. GDP-mannose + H2O + 2 NAD+ <=> GDP-D-mannuronate + 2 NADH + 2 H+ (R00880, EC 1.1.1.132). Catalysed by GDP-mannose 6-dehydrogenase: MW290_14625.
alpha-D-Glucose 6-phosphate <=> D-Fructose 6-phosphate (R13199, EC 5.3.1.9). Catalysed by glucose-6-phosphate isomerase: pgi (MW290_16920).
UDP-L-arabinose <=> UDP-L-arabinofuranose (R09009, EC 5.4.99.9). Catalysed by UDP-galactopyranose mutase: glf.
N-Acetyl-D-glucosamine => N-Acetyl-alpha-D-glucosamine 1-phosphate. N-Acetyl-D-glucosamine + ATP <=> N-Acetyl-alpha-D-glucosamine 1-phosphate + ADP (R08968, EC 2.7.1.162, 2.7.1.-). Catalysed by N-acetylmuramate 1-kinase: MW290_29875.
D-Fructose => D-Fructose 6-phosphate. ATP + D-Fructose <=> ADP + D-Fructose 6-phosphate (R00760, EC 2.7.1.4). Catalysed by fructokinase: MW290_28365.

Modules complete in this genome:
CMP-KDO biosynthesis, ribulose-5P => CMP-KDO (M00063)
UDP-Glc biosynthesis, Glc => UDP-Glc (M00549)
dTDP-L-Rha biosynthesis, Glc-1P => dTDP-L-Rha (M00793)
UDP-GlcNAc biosynthesis, prokaryotes, Fru-6P => UDP-GlcNAc (M00909)
UDP-MurNAc biosynthesis, Fru-6P => UDP-MurNAc (M00995)
GDP-L-Fuc biosynthesis, GDP-Man => GDP-L-Fuc (M01016)
GDP-DDmanHep biosynthesis, sedoheptulose-7P => GDP-DDmanHep (M01028)
UDP-GalNAcA biosynthesis, UDP-GlcNAc => UDP-GalNAcA (M01036)
UDP-GlcA/GalA biosynthesis, UDP-Glc => UDP-GlcA => UDP-GalA (M00999)
UDP-MurNAc biosynthesis, anhMurNAc => UDP-MurNAc (M00996)
UDP-Galf biosynthesis, UDP-Glc => UDP-Galf (M01004)
GDP-Man biosynthesis, Fru-6P => GDP-Man (M01000)
